Fluorobenzoate degradation in Streptococcus agalactiae NEM316
Subsystem of 211110.3 (emmamglass/PATHGENN), a genome-scale metabolic model of Streptococcus agalactiae NEM316. It holds 5 reactions and 1 gene.
The model file names no subsystems; reactions are grouped by the subsystem or pathway that their identifiers have in BiGG, VMH, KEGG or MetaCyc, so a group may be only a fragment of its pathway.
The model names genes by KEGG entries, such as sfd:USDA257_c54430. These are probably homologs, not this organism's own genes.

reaction | equation | compartment | EC | gene rule | PMID
rxn07898_c: 4-fluorobenzoate,NADH:oxygen oxidoreductase (1,2-hydroxylating) | 4-Fluorobenzoate + NADH + O2 + H+ <=> 4-Fluorocyclohexadiene-cis,cis-1,2-diol-1-carboxylate + NAD | cytosol | 1.14.12.10 | sfd:USDA257_c54430 | -
rxn07889_c: 2-fluorobenzoate,NADH:oxygen oxidoreductase (1,2-hydroxylating) | 2-Fluorobenzoate + NADH + O2 + H+ <=> 2-Fluorocyclohexadiene-cis,cis-1,2-diol-1-carboxylate + NAD | cytosol | 1.14.12.10 | sfd:USDA257_c54430 | -
rxn07896_c: 3-fluorobenzoate,NADH:oxygen oxidoreductase (1,2-hydroxylating) | 3-Fluorobenzoate + NADH + O2 + H+ <=> 3-Fluorocyclohexadiene-cis,cis-1,2-diol-1-carboxylate + NAD | cytosol | 1.14.12.10 | sfd:USDA257_c54430 | -
rxn07890_c: 2-fluorobenzoate,NADH:oxygen oxidoreductase (1,2-hydroxylating) | NADH + O2 + H+ + 2-Fluorobenzoate <=> 6-Fluorocyclohexadiene-cis,cis-1,2-diol-1-carboxylate + NAD | cytosol | 1.14.12.10 | sfd:USDA257_c54430 | -
rxn07897_c: 3-fluorobenzoate,NADH:oxygen oxidoreductase (1,2-hydroxylating) | NADH + O2 + H+ + 3-Fluorobenzoate <=> 5-Fluorocyclohexadiene-cis,cis-1,2-diol-1-carboxylate + NAD | cytosol | 1.14.12.10 | sfd:USDA257_c54430 | -